Biotin metabolism in Butyricicoccus pullicaecorum 1.2
Subsystem of AGORA 1.03 Butyricicoccus pullicaecorum 1.2, a genome-scale metabolic model of Butyricicoccus pullicaecorum 1.2. It holds 6 reactions and 8 genes.

- 8-Amino-7-oxononanoate + S-Adenosyl-L-methionine <=> S-Adenosyl-4-methylthio-2-oxobutanoate + 7,8-Diaminononanoate in the cytosol. adenosylmethionine-8-amino-7-oxononanoate transaminase (EC 2.6.1.62), encoded by 1203606.4.peg.1808.
- ATP + CO2 + 7,8-Diaminononanoate => ADP + Dethiobiotin + 3 H+ + phosphate in the cytosol. dethiobiotin synthase (EC 6.3.3.3), encoded by 1203606.4.peg.1809.
- S-Adenosyl-L-methionine + Dethiobiotin + Sulfur => Biotin + 5-Deoxyadenosine + H+ + L-methionine in the cytosol. Biotin synthase (EC 2.8.1.6), encoded by 1203606.4.peg.1810.
- Biotinyl-5-AMP + Diphosphate => ATP + Biotin + H+ in the cytosol. biotin-[acetyl-CoA-carboxylase] ligase, irreversible, encoded by g.31101.CDS.1367 or g.31101.CDS.1847.
- Holocarboxylase (biotin covalent bound to Lys residue of apoC) + ATP + Bicarbonate => ADP + Carboxybiotin-carboxyl-carrier protein + H+ + phosphate in the cytosol. biotin-carboxyl-carrier-protein:carbon-dioxide ligase (ADP-forming), encoded by (g.31101.CDS.1367 or g.31101.CDS.1847) and g.31101.CDS.199 and (g.31101.CDS.1847 or g.31101.CDS.1367) and g.31101.CDS.407.
- Biocytin + H2O => Biotin + L-lysinium(1+) in the cytosol. Biotinidase (Biotin) (EC 3.5.1.12), encoded by g.31101.CDS.720.